Reactions with no subsystem in an organism or community that the file does not name (part 5 of 50)
Subsystem of ViNE_precursor (diCenzo-GC/ViNE_Reconstruction), a genome-scale metabolic model of an organism or community that the file does not name. It holds 8748 reactions and 7012 genes.

- NoduleIId_Pi [C] + NoduleIId_D-RIBULOSE-1-P [H] ⇌ NoduleIId_Pi [H] + NoduleIId_D-RIBULOSE-1-P [C]. THC D-RIBULOSE-1-P Pi, no gene assigned.
- NoduleIId_Pi [C] + NoduleIId_DEOXYXYLULOSE-5P [H] ⇌ NoduleIId_Pi [H] + NoduleIId_DEOXYXYLULOSE-5P [C]. THC DEOXX5P Pi, no gene assigned.
- NoduleIId_Pi [H] + NoduleIId_GLC-6-P [C] → NoduleIId_Pi [C] + NoduleIId_GLC-6-P [H]. THC G6P Pi, no gene assigned.
- NoduleIId_D-glucose-6-phosphate ⇌ NoduleIId_GLC-6-P in the H. GLC6PIsom2, no gene assigned.
- NoduleIId_Pi [C] + NoduleIId_GAP [H] ⇌ NoduleIId_Pi [H] + NoduleIId_GAP [C]. THC GAP Pi, no gene assigned.
- NoduleIId_PROTON [C] + NoduleIId_G3P [C] + NoduleIId_GAP [H] ⇌ NoduleIId_PROTON [H] + NoduleIId_G3P [H] + NoduleIId_GAP [C]. THC GAP 3PGA, no gene assigned.
- 2 NoduleIId_PROTON [H] + NoduleIId_5-METHYL-THF [H] ⇌ 2 NoduleIId_PROTON [C] + NoduleIId_5-METHYL-THF [C]. THC 5-METHYL-THF, no gene assigned.
- NoduleIId_PROTON [H] + NoduleIId_ACET [H] ⇌ NoduleIId_PROTON [C] + NoduleIId_ACET [C]. THC ACET, no gene assigned.
- NoduleIId_PROTON [M] + NoduleIId_ACET [M] ⇌ NoduleIId_PROTON [C] + NoduleIId_ACET [C]. TMC ACET, no gene assigned.
- NoduleIId_PROTON [compartment X] + NoduleIId_ACET [compartment X] ⇌ NoduleIId_PROTON [C] + NoduleIId_ACET [C]. TXC ACET, no gene assigned.
- NoduleIId_CPD-7671 + NoduleIId_CPD-667 ⇌ NoduleIId_PROTON + NoduleIId_ACET + NoduleIId_MET in the C. O-acetylhomoserine aminocarboxypropyltransferase, encoded by NoduleIId_MtrunA17Chr7g0253781 or NoduleIId_MtrunA17Chr3g0118901.
- 0.25 NoduleIId_ATP [C] + NoduleIId_ACET [C] → 0.25 NoduleIId_PROTON [C] + 0.25 NoduleIId_Pi [C] + 0.25 NoduleIId_ADP [C] + BacteroidIId_cpd00029 [extracellular space]. EXCT for MNXM26, no gene assigned.
- BacteroidIId_cpd00029 [extracellular space] → BacteroidIId_cpd00029 [cytosol]. Acetic Acid transport via diffusion, encoded by BacteroidIId_Spontaneous_8.
- BacteroidIId_cpd00001 + BacteroidIId_cpd00342 ⇌ BacteroidIId_cpd00029 + BacteroidIId_cpd00064 in the cytosol. Acetylornithine deacetylase, encoded by BacteroidIId_sma1836 or BacteroidIId_smc00682 or BacteroidIId_smc02256 or BacteroidIId_smb21279.
- BacteroidIId_cpd00001 + BacteroidIId_cpd02886 ⇌ BacteroidIId_cpd00029 + BacteroidIId_cpd03584 in the cytosol. UDP-3-O-[3-hydroxymyristoyl] N-acetylglucosamine deacetylase, encoded by BacteroidIId_smc01875.
- BacteroidIId_cpd00001 + BacteroidIId_cpd00017 + BacteroidIId_cpd03839 ⇌ 2 BacteroidIId_cpd00067 + BacteroidIId_cpd00029 + BacteroidIId_cpd00019 + BacteroidIId_cpd03761 in the cytosol. Precorrin 6A synthase, encoded by BacteroidIId_smc03194.
- BacteroidIId_cpd00017 + BacteroidIId_cpdPE2 ⇌ BacteroidIId_cpd00067 + BacteroidIId_cpd00019 + BacteroidIId_cpdMMPE1 in the cytosol. PE methylation (34:2), encoded by BacteroidIId_smc00414.
- BacteroidIId_cpd00017 + BacteroidIId_cpdMMPE1 ⇌ BacteroidIId_cpd00067 + BacteroidIId_cpd00019 + BacteroidIId_cpdDMPE1 in the cytosol. MMPE methylation (34:2), encoded by BacteroidIId_smc00414.
- BacteroidIId_cpd00017 + BacteroidIId_cpdDMPE1 ⇌ BacteroidIId_cpd00067 + BacteroidIId_cpd00019 + BacteroidIId_cpdPC1 in the cytosol. DMPE methylation (34:2), encoded by BacteroidIId_smc00414.
- BacteroidIId_cpd00017 + BacteroidIId_cpdPE4 ⇌ BacteroidIId_cpd00067 + BacteroidIId_cpd00019 + BacteroidIId_cpdMMPE2 in the cytosol. PE methylation (34:1), encoded by BacteroidIId_smc00414.
- BacteroidIId_cpd00017 + BacteroidIId_cpdMMPE2 ⇌ BacteroidIId_cpd00067 + BacteroidIId_cpd00019 + BacteroidIId_cpdDMPE2 in the cytosol. MMPE methylation (34:1), encoded by BacteroidIId_smc00414.
- BacteroidIId_cpd00017 + BacteroidIId_cpdDMPE2 ⇌ BacteroidIId_cpd00067 + BacteroidIId_cpd00019 + BacteroidIId_cpdPC2 in the cytosol. DMPE methylation (34:1), encoded by BacteroidIId_smc00414.
- BacteroidIId_cpd00017 + BacteroidIId_cpdPE9 ⇌ BacteroidIId_cpd00067 + BacteroidIId_cpd00019 + BacteroidIId_cpdMMPE6 in the cytosol. PE methylation (36:2), encoded by BacteroidIId_smc00414.
- BacteroidIId_cpd00017 + BacteroidIId_cpdMMPE6 ⇌ BacteroidIId_cpd00067 + BacteroidIId_cpd00019 + BacteroidIId_cpdDMPE3 in the cytosol. MMPE methylation (36:2), encoded by BacteroidIId_smc00414.
- BacteroidIId_cpd00017 + BacteroidIId_cpdDMPE3 ⇌ BacteroidIId_cpd00067 + BacteroidIId_cpd00019 + BacteroidIId_cpdPC6 in the cytosol. DMPE methylation (36:2), encoded by BacteroidIId_smc00414.
- 2 BacteroidIId_cpd00017 + BacteroidIId_cpd00774 ⇌ BacteroidIId_cpd00067 + 2 BacteroidIId_cpd00019 + BacteroidIId_cpd01620 in the cytosol. Uroporphyrin-III C-methyltransferase, encoded by BacteroidIId_smc04284 or BacteroidIId_smc01053 or BacteroidIId_smb20987.
- BacteroidIId_cpd00017 + BacteroidIId_cpd01620 ⇌ BacteroidIId_cpd00067 + BacteroidIId_cpd00019 + BacteroidIId_cpd03420 in the cytosol. Precorrin-2 C(20)-methyltransferase, encoded by BacteroidIId_smc03191.
- BacteroidIId_cpd00017 + BacteroidIId_cpd03833 ⇌ 2 BacteroidIId_cpd00067 + BacteroidIId_cpd00019 + BacteroidIId_cpd03834 in the cytosol. Precorrin-3B C(17)-methyltransferase, encoded by BacteroidIId_smc03190.
- BacteroidIId_cpd00017 + BacteroidIId_cpd03834 ⇌ BacteroidIId_cpd00067 + BacteroidIId_cpd00019 + BacteroidIId_cpd03839 in the cytosol. Precorrin-4 C(11)-methyltransferase, encoded by BacteroidIId_smc03187.
- 2 BacteroidIId_cpd00017 + BacteroidIId_cpd03760 ⇌ 3 BacteroidIId_cpd00067 + BacteroidIId_cpd00011 + 2 BacteroidIId_cpd00019 + BacteroidIId_cpd03835 in the cytosol. Precorrin-6Y C5,15-methyltransferase, encoded by BacteroidIId_smc03188.
- BacteroidIId_cpd00067 + BacteroidIId_cpd00022 + BacteroidIId_cpd11492 ⇌ BacteroidIId_cpd00011 + BacteroidIId_cpd00010 + BacteroidIId_cpd11488 in the cytosol. Acetoacetyl-ACP synthase, encoded by BacteroidIId_smc01785.
- BacteroidIId_cpd00022 + BacteroidIId_cpd00449a ⇌ BacteroidIId_cpd00836 + BacteroidIId_cpd00010 in the cytosol. Pyruvate dehydrogenase complex E2   Dihydrolipoyl transacetylase, encoded by BacteroidIId_smc01032.
- BacteroidIId_cpd00078 + BacteroidIId_cpd00449b ⇌ BacteroidIId_cpd00010 + BacteroidIId_cpd00860 in the cytosol. 2-oxoglutarate dehydrogenase E2 component, encoded by BacteroidIId_smc02483.
- BacteroidIId_cpd00002 + BacteroidIId_cpd00010 + BacteroidIId_cpd00036 ⇌ BacteroidIId_cpd00009 + BacteroidIId_cpd00008 + BacteroidIId_cpd00078 in the cytosol. Succinate-CoA synthetase, encoded by BacteroidIId_smc02480 and BacteroidIId_smc02481.
- BacteroidIId_cpd00002 + BacteroidIId_cpd00169 ⇌ BacteroidIId_cpd00203 + BacteroidIId_cpd00008 in the cytosol. Phosphoglycerate kinase, encoded by BacteroidIId_smc03981.
- BacteroidIId_cpd00067 + BacteroidIId_cpd00008 + BacteroidIId_cpd00061 → BacteroidIId_cpd00020 + BacteroidIId_cpd00002 in the cytosol. Pyruvate kinase, encoded by BacteroidIId_smc04005.
- BacteroidIId_cpd00020 + BacteroidIId_cpd00002 + BacteroidIId_cpd00242 → BacteroidIId_cpd00067 + BacteroidIId_cpd00009 + BacteroidIId_cpd00008 + BacteroidIId_cpd00032 in the cytosol. Pyruvate carboxylase, encoded by BacteroidIId_smc03895.
- BacteroidIId_cpd00002 + BacteroidIId_cpd00023 ⇌ BacteroidIId_cpd00008 + BacteroidIId_cpd02097 in the cytosol. Glutamate 5-kinase, encoded by BacteroidIId_smc03776 or BacteroidIId_smc03252.
- BacteroidIId_cpd00002 + BacteroidIId_cpd00477 ⇌ BacteroidIId_cpd00008 + BacteroidIId_cpd02552 in the cytosol. Acetylglutamate kinase (NAG kinase), encoded by BacteroidIId_smc01726.
- BacteroidIId_cpd00002 + BacteroidIId_cpd00041 ⇌ BacteroidIId_cpd00008 + BacteroidIId_cpd01977 in the cytosol. Aspartate kinase, encoded by BacteroidIId_smc02438.
- BacteroidIId_cpd00002 + BacteroidIId_cpd00227 ⇌ BacteroidIId_cpd00067 + BacteroidIId_cpd00008 + BacteroidIId_cpd00809 in the cytosol. Homoserine kinase type II, encoded by BacteroidIId_smc00017.
- BacteroidIId_cpd00002 + BacteroidIId_cpd00383 ⇌ BacteroidIId_cpd00067 + BacteroidIId_cpd00008 + BacteroidIId_cpd02030 in the cytosol. Shikimate kinase, encoded by BacteroidIId_smc00695.
- BacteroidIId_cpd00002 + BacteroidIId_cpd02826 ⇌ BacteroidIId_cpd00009 + BacteroidIId_cpd00008 + BacteroidIId_cpd02140 in the cytosol. 2 Formamido N1 5 phosphoribosylacetamidine cyclo ligase, encoded by BacteroidIId_smc00615.
- BacteroidIId_cpd00002 + BacteroidIId_cpd00126 ⇌ BacteroidIId_cpd00008 + BacteroidIId_cpd00031 in the cytosol. Guanylate kinase: GMP, encoded by BacteroidIId_smc00577.
- BacteroidIId_cpd00002 + BacteroidIId_cpd00031 ⇌ BacteroidIId_cpd00008 + BacteroidIId_cpd00038 in the cytosol. Nucleoside disphosphate kinase: GDP, encoded by BacteroidIId_smc00595.
- BacteroidIId_cpd00002 + BacteroidIId_cpd00295 ⇌ BacteroidIId_cpd00008 + BacteroidIId_cpd00241 in the cytosol. Nucleoside disphosphate kinase: dGDP, encoded by BacteroidIId_smc00595.
- BacteroidIId_cpd00002 + BacteroidIId_cpd00018 ⇌ 2 BacteroidIId_cpd00008 in the cytosol. Adenylate kinase: AMP, encoded by BacteroidIId_smc01288.
- BacteroidIId_cpd00067 + BacteroidIId_cpd00008 + BacteroidIId_cpd11421 → BacteroidIId_cpd00001 + BacteroidIId_cpd11420 + BacteroidIId_cpd00177 in the cytosol. Ribonucleotide reductase: ADP, encoded by BacteroidIId_smc01237.
- BacteroidIId_cpd00911 + BacteroidIId_cpd00001 → BacteroidIId_cpd00067 + BacteroidIId_cpd00284 in the cytosol. Phosphogluconolactonase, encoded by BacteroidIId_smc03069.
- BacteroidIId_cpd00079 + BacteroidIId_cpd00006 ⇌ BacteroidIId_cpd00005 + BacteroidIId_cpd00067 + BacteroidIId_cpd00911 in the cytosol. Glucose-6-phosphate 1-dehydrogenase, encoded by BacteroidIId_smc03070.
- BacteroidIId_cpd00006 + BacteroidIId_cpd00260 ⇌ BacteroidIId_cpd00005 + BacteroidIId_cpd00067 + BacteroidIId_cpd03187 in the cytosol. Isocitrate dehydrogenase  reaction 1, encoded by BacteroidIId_smc00480.
- BacteroidIId_cpd00005 + BacteroidIId_cpd00067 + BacteroidIId_cpd02097 → BacteroidIId_cpd00006 + BacteroidIId_cpd00009 + BacteroidIId_cpd00858 in the cytosol. Gamma-glutamyl phosphate reductase, encoded by BacteroidIId_smc03777.
- BacteroidIId_cpd00006 + BacteroidIId_cpd00284 → BacteroidIId_cpd00005 + BacteroidIId_cpd00011 + BacteroidIId_cpd00171 in the cytosol. 6 Phospho D gluconate NADP 2 oxidoreductase decarboxylating, encoded by BacteroidIId_smc04262.
- BacteroidIId_cpd00005 + 2 BacteroidIId_cpd00067 + BacteroidIId_cpd02431 → BacteroidIId_cpd00006 + BacteroidIId_cpd00129 in the cytosol. Pyrroline-5-carboxylate reductase, encoded by BacteroidIId_smb20003 or BacteroidIId_smc02677.
- BacteroidIId_cpd00006 + BacteroidIId_cpd00130 → BacteroidIId_cpd00005 + BacteroidIId_cpd00020 + BacteroidIId_cpd00011 in the cytosol. NADP-dependent malic enzyme, encoded by BacteroidIId_smc01126.
- BacteroidIId_cpd00005 + BacteroidIId_cpd00067 + BacteroidIId_cpd02552 → BacteroidIId_cpd00006 + BacteroidIId_cpd00009 + BacteroidIId_cpd00918 in the cytosol. N-acetyl-gamma-glutamyl-phosphate reductase, encoded by BacteroidIId_smc01801.
- BacteroidIId_cpd00006 + 2 BacteroidIId_cpd00023 ⇌ BacteroidIId_cpd00005 + BacteroidIId_cpd00067 + BacteroidIId_cpd00024 + BacteroidIId_cpd00053 in the cytosol. Glutamate synthase (NADPH) (GOGAT), encoded by BacteroidIId_smc04026 and BacteroidIId_smc04028.
- BacteroidIId_cpd00005 + BacteroidIId_cpd00067 + BacteroidIId_cpd01977 → BacteroidIId_cpd00006 + BacteroidIId_cpd00009 + BacteroidIId_cpd00346 in the cytosol. Aspartate-semialdehyde dehydrogenase, encoded by BacteroidIId_smc04410.
- BacteroidIId_cpd00006 + BacteroidIId_cpd02465 ⇌ BacteroidIId_cpd00005 + BacteroidIId_cpd00067 + BacteroidIId_cpd02120 in the cytosol. Dihydrodipicolinate reductase, encoded by BacteroidIId_smc02837.
- 3 BacteroidIId_cpd00006 + 3 BacteroidIId_cpd00001 + BacteroidIId_cpd00239 ⇌ 3 BacteroidIId_cpd00005 + 4 BacteroidIId_cpd00067 + BacteroidIId_cpd00081 in the cytosol. hydrogen sulfide NADP oxidoreductase, encoded by BacteroidIId_smc02124 and BacteroidIId_Unknown_3.
- BacteroidIId_cpd00006 + BacteroidIId_cpd00383 ⇌ BacteroidIId_cpd00005 + BacteroidIId_cpd00067 + BacteroidIId_cpd01716 in the cytosol. Shikimate 5-dehydrogenase, encoded by BacteroidIId_smc02791.
- BacteroidIId_cpd00006 + BacteroidIId_cpd02535 ⇌ BacteroidIId_cpd00005 + BacteroidIId_cpd00067 + BacteroidIId_cpd10162 in the cytosol. (S)-2-aceto-2-hydroxybutanoate reductoisomerase reaction 2, encoded by BacteroidIId_smc04346.
- BacteroidIId_cpd00006 + BacteroidIId_cpd02498 ⇌ BacteroidIId_cpd00005 + BacteroidIId_cpd00067 + BacteroidIId_cpd02569 in the cytosol. (R)-2 3-dihydroxy-3-methylbutanoate oxidoreductase, encoded by BacteroidIId_smc04346.
- BacteroidIId_cpd00006 + BacteroidIId_cpd11478 ⇌ BacteroidIId_cpd00005 + BacteroidIId_cpd00067 + BacteroidIId_cpd11488 in the cytosol. Acetoacetyl-ACP dehydrogenase, encoded by BacteroidIId_smc00572.
- BacteroidIId_cpd00006 + BacteroidIId_cpd11479 ⇌ BacteroidIId_cpd00005 + BacteroidIId_cpd00067 + BacteroidIId_cpd11486 in the cytosol. 3-oxohexanoyl-ACP dehydrogenase, encoded by BacteroidIId_smc00572.
- BacteroidIId_cpd00006 + BacteroidIId_cpd11483 ⇌ BacteroidIId_cpd00005 + BacteroidIId_cpd00067 + BacteroidIId_cpd11490 in the cytosol. 3-oxooctanoyl-ACP dehydrogenase, encoded by BacteroidIId_smc00572.
- BacteroidIId_cpd00006 + BacteroidIId_cpd11482 ⇌ BacteroidIId_cpd00005 + BacteroidIId_cpd00067 + BacteroidIId_cpd11487 in the cytosol. 3-oxydecanoyl-ACP dehydrogenase, encoded by BacteroidIId_smc00572.
- BacteroidIId_cpd00006 + BacteroidIId_cpd11480 ⇌ BacteroidIId_cpd00005 + BacteroidIId_cpd00067 + BacteroidIId_cpd11489 in the cytosol. 3-oxo-dodecanoyl-ACP dehydrogenase, encoded by BacteroidIId_smc00572.
- BacteroidIId_cpd00006 + BacteroidIId_cpd11484 ⇌ BacteroidIId_cpd00005 + BacteroidIId_cpd00067 + BacteroidIId_cpd11491 in the cytosol. 3-oxo-tetradecanoyl-ACP dehydrogenase, encoded by BacteroidIId_smc00572.
- BacteroidIId_cpd00006 + BacteroidIId_cpd11481 ⇌ BacteroidIId_cpd00005 + BacteroidIId_cpd00067 + BacteroidIId_cpd11485 in the cytosol. 3-oxohexadecanoyl-ACP dehydrogenase, encoded by BacteroidIId_smc00572.
- BacteroidIId_cpd00005 + BacteroidIId_cpd00067 + BacteroidIId_cpd11570 ⇌ BacteroidIId_cpd00006 + BacteroidIId_cpd11571 in the cytosol. 3-oxooctadecanoyl-ACP dehydrogenase, encoded by BacteroidIId_smc00572.
- BacteroidIId_cpd00006 + BacteroidIId_cpd00219 → BacteroidIId_cpd00005 + BacteroidIId_cpd00011 + BacteroidIId_cpd00868 in the cytosol. Prephenate dehydrogenase, encoded by BacteroidIId_smc00711.
- BacteroidIId_cpd00006 + BacteroidIId_cpdUS2 ⇌ BacteroidIId_cpd00005 + BacteroidIId_cpd00067 + BacteroidIId_cpdUS1 in the cytosol. 3-oxo-cis-delta-5-dodecenoyl-ACP dehydrogenase, encoded by BacteroidIId_smc00572.
- BacteroidIId_cpd00006 + BacteroidIId_cpdUS6 ⇌ BacteroidIId_cpd00005 + BacteroidIId_cpd00067 + BacteroidIId_cpdUS5 in the cytosol. 3-oxo-cis-delta-7-tetradecenoyl-ACP dehydrogenase, encoded by BacteroidIId_smc00572.
- BacteroidIId_cpd00006 + BacteroidIId_cpdUS10 ⇌ BacteroidIId_cpd00005 + BacteroidIId_cpd00067 + BacteroidIId_cpdUS9 in the cytosol. 3-oxo-cis-delta-9-hexadecenoyl-ACP dehydrogenase, encoded by BacteroidIId_smc00572.
- BacteroidIId_cpd00005 + BacteroidIId_cpd00067 + BacteroidIId_cpdUS13 ⇌ BacteroidIId_cpd00006 + BacteroidIId_cpdUS14 in the cytosol. 3-oxo-cis-vaccenoyl-ACP dehydrogenase, encoded by BacteroidIId_smc00572.
- BacteroidIId_cpd00006 + BacteroidIId_cpd11478a ⇌ BacteroidIId_cpd00005 + BacteroidIId_cpd00067 + BacteroidIId_cpd11488a in the cytosol. Acetoacetyl-ACP dehydrogenase VLCFA, encoded by BacteroidIId_smc04270.
- BacteroidIId_cpd00006 + BacteroidIId_cpd11479a ⇌ BacteroidIId_cpd00005 + BacteroidIId_cpd00067 + BacteroidIId_cpd11486a in the cytosol. 3-oxohexanoyl-ACP dehydrogenase VLCFA, encoded by BacteroidIId_smc04270.
- BacteroidIId_cpd00006 + BacteroidIId_cpd11483a ⇌ BacteroidIId_cpd00005 + BacteroidIId_cpd00067 + BacteroidIId_cpd11490a in the cytosol. 3-oxooctanoyl-ACP dehydrogenase VLCFA, encoded by BacteroidIId_smc04270.
- BacteroidIId_cpd00006 + BacteroidIId_cpd11482a ⇌ BacteroidIId_cpd00005 + BacteroidIId_cpd00067 + BacteroidIId_cpd11487a in the cytosol. 3-oxydecanoyl-ACP dehydrogenase VLCFA, encoded by BacteroidIId_smc04270.
- BacteroidIId_cpd00006 + BacteroidIId_cpd11480a ⇌ BacteroidIId_cpd00005 + BacteroidIId_cpd00067 + BacteroidIId_cpd11489a in the cytosol. 3-oxo-dodecanoyl-ACP dehydrogenase VLCFA, encoded by BacteroidIId_smc04270.
- BacteroidIId_cpd00006 + BacteroidIId_cpd11484a ⇌ BacteroidIId_cpd00005 + BacteroidIId_cpd00067 + BacteroidIId_cpd11491a in the cytosol. 3-oxo-tetradecanoyl-ACP dehydrogenase VLCFA, encoded by BacteroidIId_smc04270.
- BacteroidIId_cpd00006 + BacteroidIId_cpd11481a ⇌ BacteroidIId_cpd00005 + BacteroidIId_cpd00067 + BacteroidIId_cpd11485a in the cytosol. 3-oxohexadecanoyl-ACP dehydrogenase VLCFA, encoded by BacteroidIId_smc04270.
- BacteroidIId_cpd00005 + BacteroidIId_cpd00067 + BacteroidIId_cpd11570a ⇌ BacteroidIId_cpd00006 + BacteroidIId_cpd11571a in the cytosol. 3-oxooctadecanoyl-ACP dehydrogenase VLCFA, encoded by BacteroidIId_smc04270.
- BacteroidIId_cpd00006 + BacteroidIId_cpdVLCFA2 ⇌ BacteroidIId_cpd00005 + BacteroidIId_cpd00067 + BacteroidIId_cpdVLCFA1 in the cytosol. 3-oxo-C20-ACP dehydrogenase VLCFA, encoded by BacteroidIId_smc04270.
- BacteroidIId_cpd00006 + BacteroidIId_cpdVLCFA6 ⇌ BacteroidIId_cpd00005 + BacteroidIId_cpd00067 + BacteroidIId_cpdVLCFA5 in the cytosol. 3-oxo-C22-ACP dehydrogenase VLCFA, encoded by BacteroidIId_smc04270.
- BacteroidIId_cpd00006 + BacteroidIId_cpdVLCFA10 ⇌ BacteroidIId_cpd00005 + BacteroidIId_cpd00067 + BacteroidIId_cpdVLCFA9 in the cytosol. 3-oxo-C24-ACP dehydrogenase VLCFA, encoded by BacteroidIId_smc04270.
- BacteroidIId_cpd00006 + BacteroidIId_cpdVLCFA14 ⇌ BacteroidIId_cpd00005 + BacteroidIId_cpd00067 + BacteroidIId_cpdVLCFA13 in the cytosol. 3-oxo-C26-ACP dehydrogenase VLCFA, encoded by BacteroidIId_smc04270.
- BacteroidIId_cpd00006 + BacteroidIId_cpdVLCFA ⇌ BacteroidIId_cpd00005 + BacteroidIId_cpd00067 + BacteroidIId_cpdVLCFA17 in the cytosol. 3-oxo-C28-ACP dehydrogenase VLCFA, encoded by BacteroidIId_smc04270.
- BacteroidIId_cpd00006 + BacteroidIId_cpd00080 ⇌ BacteroidIId_cpd00005 + BacteroidIId_cpd00067 + BacteroidIId_cpd00095 in the cytosol. Glycerol-3-phosphate dehydrogenase (NADP), encoded by BacteroidIId_smc03229 or BacteroidIId_smb20499.
- BacteroidIId_cpd00006 + BacteroidIId_cpd00773 ⇌ BacteroidIId_cpd00005 + BacteroidIId_cpd00067 + BacteroidIId_cpd02820 in the cytosol. UDP-N-acetylenolpyruvoylglucosamine reductase, encoded by BacteroidIId_smc01868.
- BacteroidIId_cpd00006 + BacteroidIId_cpd02113 ⇌ BacteroidIId_cpd00005 + BacteroidIId_cpd00067 + BacteroidIId_cpd00522 in the cytosol. dTDP-4-dehydrorhamnose reductase, encoded by BacteroidIId_smb21327.
- BacteroidIId_cpd00006 + BacteroidIId_cpd02234 ⇌ BacteroidIId_cpd00005 + BacteroidIId_cpd00067 + BacteroidIId_cpd00279 in the cytosol. Acetoacetyl-CoA reductase, encoded by BacteroidIId_smc03878.
- BacteroidIId_cpd00006 + BacteroidIId_cpd00337 ⇌ BacteroidIId_cpd00005 + BacteroidIId_cpd00067 + BacteroidIId_cpd00092 in the cytosol. 5 6-Dihydrouracil oxidoreductase, encoded by BacteroidIId_smc01814 and BacteroidIId_smc01815.
- BacteroidIId_cpd00006 + BacteroidIId_cpd00408 ⇌ BacteroidIId_cpd00005 + BacteroidIId_cpd00067 + BacteroidIId_cpd00712 in the cytosol. 2-ketopantoic acid reductase, encoded by BacteroidIId_Unknown_8.
- BacteroidIId_cpd00006 + BacteroidIId_cpd00087 ⇌ BacteroidIId_cpd00005 + BacteroidIId_cpd00067 + BacteroidIId_cpd00330 in the cytosol. Dihydrofolate reductase, encoded by BacteroidIId_smc01442.
- BacteroidIId_cpd00006 + BacteroidIId_cpd00330 ⇌ BacteroidIId_cpd00005 + BacteroidIId_cpd00067 + BacteroidIId_cpd00393 in the cytosol. Dihydrofolate reductase, encoded by BacteroidIId_smc01442.
- BacteroidIId_cpd00006 + BacteroidIId_cpd00125 ⇌ BacteroidIId_cpd00005 + BacteroidIId_cpd00347 in the cytosol. 5 10-methylenetetrahydrofolate oxidoreductase, encoded by BacteroidIId_smc03059 or BacteroidIId_smc02604.
- BacteroidIId_cpd00006 + BacteroidIId_cpd00345 ⇌ BacteroidIId_cpd00005 + BacteroidIId_cpd00067 + BacteroidIId_cpd00125 in the cytosol. 5-methyltetrahydrofolate oxidoreductase, encoded by BacteroidIId_smc01843.
- BacteroidIId_cpd00006 + BacteroidIId_cpd02720 ⇌ BacteroidIId_cpd00005 + BacteroidIId_cpd00067 + BacteroidIId_cpd00931 in the cytosol. 5-amino-6-(5-phosphoribosylamino)uracil reductase, encoded by BacteroidIId_smc01772.
- BacteroidIId_cpd00005 + 2 BacteroidIId_cpd00067 + BacteroidIId_cpd00050 → BacteroidIId_cpd00006 + BacteroidIId_cpd01270 in the cytosol. NADPH-dependent FMN reductase, encoded by BacteroidIId_smb20573.
- BacteroidIId_cpd00003 + BacteroidIId_cpd00002 ⇌ BacteroidIId_cpd00006 + BacteroidIId_cpd00067 + BacteroidIId_cpd00008 in the cytosol. NAD+ kinase, encoded by BacteroidIId_smc01331.
- BacteroidIId_cpd00006 + BacteroidIId_cpd03760 ⇌ BacteroidIId_cpd00005 + 3 BacteroidIId_cpd00067 + BacteroidIId_cpd03761 in the cytosol. Precorrin-6A reductase, encoded by BacteroidIId_smc03189.
- BacteroidIId_cpd00006 + BacteroidIId_cpd08286 ⇌ BacteroidIId_cpd00005 + BacteroidIId_cpd00067 + BacteroidIId_cpd08289 in the cytosol. 1-deoxy-D-xylulose 5-phosphate reductoisomerase, encoded by BacteroidIId_smc03105.
- BacteroidIId_cpd00005 + BacteroidIId_cpd00067 + BacteroidIId_cpd08615 → BacteroidIId_cpd00006 + BacteroidIId_cpd00001 + BacteroidIId_cpd00113 in the cytosol. Isopentenyl diphosphate oxidoreductase, encoded by BacteroidIId_smc00016.
- BacteroidIId_cpd00482 ⇌ BacteroidIId_cpd00001 + BacteroidIId_cpd00061 in the cytosol. Phosphopyruvate hydratase   Enolase, encoded by BacteroidIId_smc01028.
- BacteroidIId_cpd00001 + BacteroidIId_cpd00290 → BacteroidIId_cpd00072 + BacteroidIId_cpd00009 in the cytosol. Fructose-1 6-bisphosphatase, encoded by BacteroidIId_smb20202.
- BacteroidIId_cpd00102 + BacteroidIId_cpd00003 + BacteroidIId_cpd00009 ⇌ BacteroidIId_cpd00067 + BacteroidIId_cpd00004 + BacteroidIId_cpd00203 in the cytosol. Glyceraldehyde 3-phosphate dehydrogenase, encoded by BacteroidIId_smc03979.
- BacteroidIId_cpd00003 + BacteroidIId_cpd00449a ⇌ BacteroidIId_cpd00067 + BacteroidIId_cpd00004 + BacteroidIId_cpd00213 in the cytosol. Pyruvate dehydrogenase complex E3   Dihydrolipoamide dehydrogenase, encoded by BacteroidIId_smc01035.
- BacteroidIId_cpd00003 + BacteroidIId_cpd00449b ⇌ BacteroidIId_cpd00067 + BacteroidIId_cpd00004 + BacteroidIId_cpd00213 in the cytosol. 2-oxoglutarate dehydrogenase E3 component, encoded by BacteroidIId_smc02487.
- BacteroidIId_cpd00003 + BacteroidIId_cpd00130 ⇌ BacteroidIId_cpd00067 + BacteroidIId_cpd00004 + BacteroidIId_cpd00032 in the cytosol. Malate dehydrogenase, encoded by BacteroidIId_smc02479.
- BacteroidIId_cpd00003 + BacteroidIId_cpd00169 ⇌ BacteroidIId_cpd00067 + BacteroidIId_cpd00004 + BacteroidIId_cpd02069 in the cytosol. 3-Phospho-glycerate dehydrogenase, encoded by BacteroidIId_smc00641 or BacteroidIId_smc04462 or BacteroidIId_sma1838 or BacteroidIId_smb20113 or BacteroidIId_sma0085 or BacteroidIId_smc02045 or BacteroidIId_smc02828 or BacteroidIId_sma0510 or BacteroidIId_sma1347.
- BacteroidIId_cpd00003 + BacteroidIId_cpd00227 ⇌ BacteroidIId_cpd00067 + BacteroidIId_cpd00004 + BacteroidIId_cpd00346 in the cytosol. Homoserine dehydrogenase, encoded by BacteroidIId_smc00293.
- BacteroidIId_cpd00003 + BacteroidIId_cpd00641 ⇌ BacteroidIId_cpd00067 + BacteroidIId_cpd00004 + BacteroidIId_cpd01324 in the cytosol. Histidinol dehydrogenase, encoded by BacteroidIId_smc02307.
- BacteroidIId_cpd00001 + BacteroidIId_cpd00003 + BacteroidIId_cpd00035 ⇌ BacteroidIId_cpd00067 + BacteroidIId_cpd00020 + BacteroidIId_cpd00004 + BacteroidIId_cpd00013 in the cytosol. Alanine dehydrogenase, encoded by BacteroidIId_smc01169.
- BacteroidIId_cpd00003 + BacteroidIId_cpd02693 ⇌ BacteroidIId_cpd00067 + BacteroidIId_cpd00004 + BacteroidIId_cpd02605 in the cytosol. 3-isopropylmalate dehydrogenase, encoded by BacteroidIId_smc04405.
- BacteroidIId_cpd00001 + BacteroidIId_cpd00003 + BacteroidIId_cpd00114 ⇌ BacteroidIId_cpd00067 + BacteroidIId_cpd00004 + BacteroidIId_cpd00497 in the cytosol. IMP dehydrogenase, encoded by BacteroidIId_smc00815.
- BacteroidIId_cpd00067 + BacteroidIId_cpd00004 + BacteroidIId_cpd11465 → BacteroidIId_cpd00003 + BacteroidIId_cpd11464 in the cytosol. But-2-enoyl-ACP reductase, encoded by BacteroidIId_smc00326.
- BacteroidIId_cpd00003 + BacteroidIId_cpd00130 → BacteroidIId_cpd00020 + BacteroidIId_cpd00004 + BacteroidIId_cpd00011 in the cytosol. NAD-dependent malic enzyme, encoded by BacteroidIId_smc00169.
- BacteroidIId_cpd00067 + BacteroidIId_cpd00004 + BacteroidIId_cpd11473 → BacteroidIId_cpd00003 + BacteroidIId_cpd11472 in the cytosol. trans-Hex-2-enoyl-ACP reductase, encoded by BacteroidIId_smc00326.
- BacteroidIId_cpd00001 + BacteroidIId_cpd00003 + BacteroidIId_cpd01324 → 2 BacteroidIId_cpd00067 + BacteroidIId_cpd00004 + BacteroidIId_cpd00119 in the cytosol. Histidinal dehydrogenase, encoded by BacteroidIId_smc02307.
- BacteroidIId_cpd00067 + BacteroidIId_cpd00004 + BacteroidIId_cpd11471 → BacteroidIId_cpd00003 + BacteroidIId_cpd11470 in the cytosol. trans-Oct-2-enoyl-ACP reductase, encoded by BacteroidIId_smc00326.
- BacteroidIId_cpd00003 + BacteroidIId_cpd00616 → BacteroidIId_cpd00004 + BacteroidIId_cpd00011 + BacteroidIId_cpd00069 in the cytosol. L-argonate oxioreductase, encoded by BacteroidIId_smc00711.
- BacteroidIId_cpd00067 + BacteroidIId_cpd00004 + BacteroidIId_cpd11475 → BacteroidIId_cpd00003 + BacteroidIId_cpd11474 in the cytosol. trans-Dec-2-enoyl-ACP reductase, encoded by BacteroidIId_smc00326.
- BacteroidIId_cpd00001 + 2 BacteroidIId_cpd00003 + BacteroidIId_cpd00026 ⇌ 3 BacteroidIId_cpd00067 + 2 BacteroidIId_cpd00004 + BacteroidIId_cpd00144 in the cytosol. UDP-glucose 6-dehydrogenase, encoded by BacteroidIId_smc02641.
- BacteroidIId_cpd00067 + BacteroidIId_cpd00004 + BacteroidIId_cpd11469 → BacteroidIId_cpd00003 + BacteroidIId_cpd11468 in the cytosol. trans-Dodec-2-enoyl-ACP reductase, encoded by BacteroidIId_smc00326.
- BacteroidIId_cpd00003 + BacteroidIId_cpd00797 ⇌ BacteroidIId_cpd00067 + BacteroidIId_cpd00004 + BacteroidIId_cpd00142 in the cytosol. (R)-3-Hydroxybutanoate dehydrogenase, encoded by BacteroidIId_smb21010.
- BacteroidIId_cpd00067 + BacteroidIId_cpd00004 + BacteroidIId_cpd11467 → BacteroidIId_cpd00003 + BacteroidIId_cpd11466 in the cytosol. trans-Tetradec-2-enoyl-ACP reductase, encoded by BacteroidIId_smc00326.
- BacteroidIId_cpd00001 + BacteroidIId_cpd00003 + BacteroidIId_cpd00229 → 2 BacteroidIId_cpd00067 + BacteroidIId_cpd00004 + BacteroidIId_cpd00139 in the cytosol. Glycolaldehyde oxidoreductase, encoded by BacteroidIId_Unknown_9.
- BacteroidIId_cpd00067 + BacteroidIId_cpd00004 + BacteroidIId_cpd11477 → BacteroidIId_cpd00003 + BacteroidIId_cpd11476 in the cytosol. trans-Hexadec-2-enoyl-ACP reductase, encoded by BacteroidIId_smc00326.
- BacteroidIId_cpd00003 + BacteroidIId_cpd00139 ⇌ BacteroidIId_cpd00067 + BacteroidIId_cpd00004 + BacteroidIId_cpd00040 in the cytosol. Glycolate oxidase, encoded by BacteroidIId_smc00832 and BacteroidIId_smc00833 and BacteroidIId_smc00926.
- BacteroidIId_cpd00067 + BacteroidIId_cpd00004 + BacteroidIId_cpd11572 → BacteroidIId_cpd00003 + BacteroidIId_cpd15268 in the cytosol. trans-Octadec-2-enoyl-ACP reductase, encoded by BacteroidIId_smc00326.
- BacteroidIId_cpd00001 + BacteroidIId_cpd00003 + BacteroidIId_cpd11313 → BacteroidIId_cpd00067 + BacteroidIId_cpd00004 + BacteroidIId_cpd11312 in the cytosol. Heme A synthase, encoded by BacteroidIId_smc01800.
- BacteroidIId_cpd00067 + BacteroidIId_cpd00004 + BacteroidIId_cpdUS3 → BacteroidIId_cpd00003 + BacteroidIId_cpdUS4 in the cytosol. cis-delta-5-dodecenoyl-ACP reductase, encoded by BacteroidIId_smc00326.
- BacteroidIId_cpd00001 + BacteroidIId_cpd00003 + BacteroidIId_cpd00236 → 2 BacteroidIId_cpd00067 + BacteroidIId_cpd00004 + BacteroidIId_cpd02147 in the cytosol. D-erythrose 4-phosphate dehydrogenase, encoded by BacteroidIId_BacteroidIId_Unknown_19.
- BacteroidIId_cpd00067 + BacteroidIId_cpd00004 + BacteroidIId_cpdUS7 → BacteroidIId_cpd00003 + BacteroidIId_cpdUS8 in the cytosol. cis-delta-7-tetradecenoyl-ACP reductase, encoded by BacteroidIId_smc00326.
- BacteroidIId_cpd00003 + BacteroidIId_cpd02147 ⇌ BacteroidIId_cpd00067 + BacteroidIId_cpd00004 + BacteroidIId_cpd03606 in the cytosol. Erythronate-4-phosphate dehydrogenase, encoded by BacteroidIId_smc00985.
- BacteroidIId_cpd00067 + BacteroidIId_cpd00004 + BacteroidIId_cpdUS11 → BacteroidIId_cpd00003 + BacteroidIId_cpdUS12 in the cytosol. palmitoleoyl-ACP reductase, encoded by BacteroidIId_smc00326.
- BacteroidIId_cpd00003 + BacteroidIId_cpd03607 ⇌ BacteroidIId_cpd00067 + BacteroidIId_cpd00004 + BacteroidIId_cpd04539 in the cytosol. 4-hydroxythreonine-4-phosphate dehydrogenase   catalyzed, encoded by BacteroidIId_smc00580.
- BacteroidIId_cpd00067 + BacteroidIId_cpd00004 + BacteroidIId_cpdUS15 → BacteroidIId_cpd00003 + BacteroidIId_cpdUS16 in the cytosol. cis-vaccen-2-enoyl-ACP reductase, encoded by BacteroidIId_smc00326.
- 0.01 BacteroidIId_cpd00006 + 0.01 BacteroidIId_cpd00005 + 0.01 BacteroidIId_cpd00003 + 0.01 BacteroidIId_cpd00004 + 0.01 BacteroidIId_cpd00056 + 0.01 BacteroidIId_cpd00010 + 0.01 BacteroidIId_cpd00015 + 0.01 BacteroidIId_cpd00982 + 0.01 BacteroidIId_cpd00125 + 0.01 BacteroidIId_cpd00087 + 0.5541 BacteroidIId_cpd11463 + 1.1045 BacteroidIId_cpd11461 + 2.7994 BacteroidIId_cpd11613 + 0.01 BacteroidIId_cpd00104 + 0.01 BacteroidIId_cpd12848 + 0.15722 BacteroidIId_cpdPG + 0.033219 BacteroidIId_cpdCL + 0.28674 BacteroidIId_cpdPE + 0.24378 BacteroidIId_cpdMMPE + 1.1869 BacteroidIId_cpdPC + 0.040313 BacteroidIId_cpdSL + 0.041173 BacteroidIId_cpdOL + 0.01 BacteroidIId_cpd02229 + 21.637 BacteroidIId_cpd15665 + 8.7583 BacteroidIId_cpdLPS + 2.4919 BacteroidIId_cpdEPSLn + 0.62297 BacteroidIId_cpdEPSHn + 6.1675 BacteroidIId_cpd00155 + 117.49 BacteroidIId_cpd12836 + 0.01 BacteroidIId_cpd00644 + 0.01 BacteroidIId_cpd00393 + 0.01 BacteroidIId_cpd00220 + 0.01 BacteroidIId_cpd10515 + 0.01 BacteroidIId_cpd11312 + 0.01 BacteroidIId_cpd00149 + 0.01 BacteroidIId_cpd00166 + 0.01 BacteroidIId_cpd15560 + 0.01 BacteroidIId_cpd03205 + 0.01 BacteroidIId_cpd00016 + 0.01 BacteroidIId_cpdPolyPn1 + 0.01 BacteroidIId_cpd00042 + 0.01 BacteroidIId_cpd00111 + 0.01 BacteroidIId_cpd00063 + 0.01 BacteroidIId_cpd00254 + 0.01 BacteroidIId_cpd00030 + 0.01 BacteroidIId_cpd10516 + 0.01 BacteroidIId_cpd00034 + 0.01 BacteroidIId_cpd00205 + 0.01 BacteroidIId_cpd00971 + 0.26356 BacteroidIId_cpd00118 + 0.052742 BacteroidIId_cpd00264 → 0.01 BacteroidIId_cpd12847 + 21.637 BacteroidIId_cpd15666 + 2.4919 BacteroidIId_cpdEPSLn1 + 0.62297 BacteroidIId_cpdEPSHn1 + 6.1675 BacteroidIId_cpd15302 + 0.01 BacteroidIId_cpdPolyPn + BacteroidIId_cpd11416 in the cytosol. rxnBIOMASS, encoded by BacteroidIId_smc01874 and BacteroidIId_smc01865 and BacteroidIId_smc01873 and BacteroidIId_smc00811 and (BacteroidIId_smc01872) and BacteroidIId_smc01860 and BacteroidIId_smc04459 and BacteroidIId_smc00654 and BacteroidIId_smc02792.
- 0.25 BacteroidIId_cpd11416 + 0.75 NoduleIId_BiomassRoot → BiomassZoneIId in the cytosol. ZoneIId_Biomass, no gene assigned.
- BacteroidIId_cpd03517 + BacteroidIId_cpd12847 → 2 BacteroidIId_cpd00067 + BacteroidIId_cpd00018 + BacteroidIId_cpd12848 in the cytosol. Biotinyl-5'-AMP:apo-[carboxylase] ligase (AMP-forming), encoded by BacteroidIId_smc01928.
- BacteroidIId_cpd00002 + BacteroidIId_cpd00274 + BacteroidIId_cpd00041 ⇌ BacteroidIId_cpd00067 + BacteroidIId_cpd00012 + BacteroidIId_cpd00018 + BacteroidIId_cpd02152 in the cytosol. Argininosuccinate synthase, encoded by BacteroidIId_smc03826.
- BacteroidIId_cpd00001 + BacteroidIId_cpd00002 + BacteroidIId_cpd00041 + BacteroidIId_cpd00053 ⇌ BacteroidIId_cpd00067 + BacteroidIId_cpd00023 + BacteroidIId_cpd00012 + BacteroidIId_cpd00018 + BacteroidIId_cpd00132 in the cytosol. Asparagine synthase, encoded by BacteroidIId_smb20652.
- BacteroidIId_cpd00001 + BacteroidIId_cpd00002 + BacteroidIId_cpd00038 + BacteroidIId_cpd00048 ⇌ BacteroidIId_cpd00009 + BacteroidIId_cpd00012 + BacteroidIId_cpd00031 + BacteroidIId_cpd00193 in the cytosol. Sulfate adenyltransferase, encoded by BacteroidIId_smc00091 and BacteroidIId_smc00090.
- BacteroidIId_cpd00064 + BacteroidIId_cpd00146 ⇌ BacteroidIId_cpd00067 + BacteroidIId_cpd00009 + BacteroidIId_cpd00274 in the cytosol. Ornithine carbamoyltransferase, encoded by BacteroidIId_smc02137 or BacteroidIId_sma0695.
- BacteroidIId_cpd00061 + BacteroidIId_cpd02030 ⇌ BacteroidIId_cpd00009 + BacteroidIId_cpd00932 in the cytosol. 3-phosphoshikimate 1-carboxyvinyltransferase, encoded by BacteroidIId_smc00333.
- BacteroidIId_cpd00002 + BacteroidIId_cpd00242 + BacteroidIId_cpd12848 ⇌ BacteroidIId_cpd00067 + BacteroidIId_cpd00009 + BacteroidIId_cpd00008 + BacteroidIId_cpd12543 in the cytosol. acetyl-CoA carboxylase / biotin carboxylase reaction 1, encoded by BacteroidIId_smc01345 and BacteroidIId_smc01344.
- BacteroidIId_cpd00002 + BacteroidIId_cpd00177 ⇌ BacteroidIId_cpd00008 + BacteroidIId_cpd00115 in the cytosol. Nucleoside disphosphate kinase: dADP, encoded by BacteroidIId_smc00595.
- BacteroidIId_cpd00002 + BacteroidIId_cpd00091 ⇌ BacteroidIId_cpd00008 + BacteroidIId_cpd00014 in the cytosol. Uridylate kinase: UMP, encoded by BacteroidIId_smc02099.
- BacteroidIId_cpd00002 + BacteroidIId_cpd00014 ⇌ BacteroidIId_cpd00008 + BacteroidIId_cpd00062 in the cytosol. Nucleoside diphosphate kinase: UDP, encoded by BacteroidIId_smc00595.
- BacteroidIId_cpd00002 + BacteroidIId_cpd00096 ⇌ BacteroidIId_cpd00008 + BacteroidIId_cpd00052 in the cytosol. Nucleoside diphosphate kinase: CDP, encoded by BacteroidIId_smc00595.
- BacteroidIId_cpd00002 + BacteroidIId_cpd00533 ⇌ BacteroidIId_cpd00008 + BacteroidIId_cpd00356 in the cytosol. Nucleoside diphosphate kinase: dCDP, encoded by BacteroidIId_smc00595.
- BacteroidIId_cpd00002 + BacteroidIId_cpd00978 ⇌ BacteroidIId_cpd00008 + BacteroidIId_cpd00358 in the cytosol. Nucleoside diphosphate kinase: dUDP, encoded by BacteroidIId_smc00595.
- BacteroidIId_cpd00002 + BacteroidIId_cpd00299 ⇌ BacteroidIId_cpd00008 + BacteroidIId_cpd00978 in the cytosol. Uridylate kinase: dUMP, encoded by BacteroidIId_smc01189.
- BacteroidIId_cpd00002 + BacteroidIId_cpd00298 ⇌ BacteroidIId_cpd00008 + BacteroidIId_cpd00297 in the cytosol. Thymidylate kinase: dTMP, encoded by BacteroidIId_smc01189.
- BacteroidIId_cpd00002 + BacteroidIId_cpd00297 ⇌ BacteroidIId_cpd00008 + BacteroidIId_cpd00357 in the cytosol. Nucleoside diphosphate kinase: dTDP, encoded by BacteroidIId_smc00595.
- BacteroidIId_cpd00002 + BacteroidIId_cpd00046 ⇌ BacteroidIId_cpd00008 + BacteroidIId_cpd00096 in the cytosol. Cytidylate kinase - CMP, encoded by BacteroidIId_smc00334.
- BacteroidIId_cpd00002 + BacteroidIId_cpd00100 ⇌ BacteroidIId_cpd00067 + BacteroidIId_cpd00008 + BacteroidIId_cpd00080 in the cytosol. Glycerol kinase, encoded by BacteroidIId_smb21009.
- BacteroidIId_cpd00002 + BacteroidIId_cpdSL1 ⇌ BacteroidIId_cpd00067 + BacteroidIId_cpd00008 + BacteroidIId_cpdPG3 in the cytosol. Diacylglycerol kinase (32:1), encoded by BacteroidIId_smc04213.
- BacteroidIId_cpd00002 + BacteroidIId_cpdSL3 ⇌ BacteroidIId_cpd00067 + BacteroidIId_cpd00008 + BacteroidIId_cpdPG9 in the cytosol. Diacylglycerol kinase (32:0), encoded by BacteroidIId_smc04213.
- BacteroidIId_cpd00002 + BacteroidIId_cpdSL5 ⇌ BacteroidIId_cpd00067 + BacteroidIId_cpd00008 + BacteroidIId_cpdPG15 in the cytosol. Diacylglycerol kinase (34:2), encoded by BacteroidIId_smc04213.
- BacteroidIId_cpd00002 + BacteroidIId_cpdSL7 ⇌ BacteroidIId_cpd00067 + BacteroidIId_cpd00008 + BacteroidIId_cpdPG19 in the cytosol. Diacylglycerol kinase (34:1), encoded by BacteroidIId_smc04213.
- BacteroidIId_cpd00002 + BacteroidIId_cpdSL9 ⇌ BacteroidIId_cpd00067 + BacteroidIId_cpd00008 + BacteroidIId_cpdPG23 in the cytosol. Diacylglycerol kinase (34:1 2), encoded by BacteroidIId_smc04213.
- BacteroidIId_cpd00002 + BacteroidIId_cpdSL15 ⇌ BacteroidIId_cpd00067 + BacteroidIId_cpd00008 + BacteroidIId_cpdSL14 in the cytosol. Diacylglycerol kinase (35:2), encoded by BacteroidIId_smc04213.
- BacteroidIId_cpd00002 + BacteroidIId_cpdSL18 ⇌ BacteroidIId_cpd00067 + BacteroidIId_cpd00008 + BacteroidIId_cpdPG35 in the cytosol. Diacylglycerol kinase (36:2), encoded by BacteroidIId_smc04213.
- BacteroidIId_cpd00002 + BacteroidIId_cpdSL23 ⇌ BacteroidIId_cpd00067 + BacteroidIId_cpd00008 + BacteroidIId_cpdSL22 in the cytosol. Diacylglycerol kinase (36:1), encoded by BacteroidIId_smc04213.
- BacteroidIId_cpd00002 + BacteroidIId_cpd03002 ⇌ BacteroidIId_cpd00067 + BacteroidIId_cpd00008 + BacteroidIId_cpd02993 in the cytosol. Tetraacyldisaccharide 4'-kinase, encoded by BacteroidIId_smc00892.
- BacteroidIId_cpd00387 + BacteroidIId_cpd15302 ⇌ BacteroidIId_cpd00067 + BacteroidIId_cpd00008 + BacteroidIId_cpd00155 in the cytosol. Glycogen synthase, encoded by BacteroidIId_smc03924 and BacteroidIId_smc03922.
- BacteroidIId_cpd00002 + BacteroidIId_cpd00644 ⇌ BacteroidIId_cpd00067 + BacteroidIId_cpd00008 + BacteroidIId_cpd02201 in the cytosol. Type I pantothenate kinase, encoded by BacteroidIId_smc02567.
- BacteroidIId_cpd00002 + BacteroidIId_cpd00087 + BacteroidIId_cpd00047 ⇌ BacteroidIId_cpd00009 + BacteroidIId_cpd00008 + BacteroidIId_cpd00201 in the cytosol. Formate tetrahydrofolate ligase, encoded by BacteroidIId_smc02728.
- BacteroidIId_cpd00002 + BacteroidIId_cpd00220 ⇌ BacteroidIId_cpd00067 + BacteroidIId_cpd00008 + BacteroidIId_cpd00050 in the cytosol. Riboflavin kinase, encoded by BacteroidIId_smc00909.
- BacteroidIId_cpd00002 + BacteroidIId_cpd00161 ⇌ BacteroidIId_cpd00067 + BacteroidIId_cpd00008 + BacteroidIId_cpd08928 in the cytosol. Threonine phosphate synthase, encoded by BacteroidIId_BacteroidIId_Unknown_13.
- BacteroidIId_cpd00001 + 2 BacteroidIId_cpd00002 + 2 BacteroidIId_cpd00053 + BacteroidIId_cpd03832 ⇌ BacteroidIId_cpd00067 + 2 BacteroidIId_cpd00008 + 2 BacteroidIId_cpd00023 + BacteroidIId_cpd00012 + BacteroidIId_cpd03913 in the cytosol. Hydrogenobyrinic acid a,c-diamide synthase, encoded by BacteroidIId_smc04282.